Pyruvate metabolism II: acetyl-CoA, acetogenesis from pyruvate in Shewanella halifaxensis
Subsystem of Shewanella_halifaxensis_HAW-EB4_SEED_model (yw595/SEED), a genome-scale metabolic model of Shewanella halifaxensis. It holds 5 reactions and 11 genes.

- Acetyl-CoA + Dihydrolipoamide <-> CoA + S-Acetyldihydrolipoamide in the cytosol. acetyl-CoA:enzyme N6-(dihydrolipoyl)lysine S-acetyltransferase (EC 2.3.1.12), encoded by peg.503.
- Lipoamide + 2-Hydroxyethyl-ThPP <-> TPP + S-Acetyldihydrolipoamide in the cytosol. 2-(alpha-Hydroxyethyl)thiamine diphosphate:lipoamide (EC 1.2.4.1), encoded by peg.502.
- Pyruvate + TPP + H+ -> CO2 + 2-Hydroxyethyl-ThPP in the cytosol. pyruvate:thiamin diphosphate acetaldehydetransferase (EC 1.2.4.1), encoded by (peg.2504 and peg.2505) or (peg.4133 and peg.4134) or (peg.502).
- H2O + NAD + Acetaldehyde -> NADH + Acetate + 2 H+ in the cytosol. Acetaldehyde:NAD+ oxidoreductase (EC 1.2.1.5), encoded by (peg.2202) or (peg.346) or (peg.3596) or (peg.4061).
- H2O + Acetylphosphate -> Phosphate + Acetate + 2 H+ in the cytosol. Acetyl phosphate phosphohydrolase (EC 3.6.1.7), encoded by peg.1695.

Genes: peg.2504, peg.2505, peg.4133, peg.4134, peg.502, peg.503, peg.2202, peg.346, peg.3596, peg.4061, peg.1695